One subsystem of AGORA 1.03 Haemophilus sputorum CCUG 13788, a genome-scale metabolic model of Haemophilus sputorum CCUG 13788: 11 reactions and 7 genes.

1. Erythrose 4-phosphate dehydrogenase, EC 1.2.1.72
   D-Erythrose 4-phosphate + H2O + NAD+ ⇌ 4-Phospho-D-erythronate + 2 H+ + NADH  (cytosol)
   Genes: 1035839.4.peg.1533

2. Erythronate 4-phosphate (4per) dehydrogenase, EC 1.1.1.290
   4-Phospho-D-erythronate + NAD+ ⇌ H+ + NADH + 2-Oxo-3-hydroxy-4-phosphobutanoate  (cytosol)
   Genes: 1035839.4.peg.1725

3. O-Phospho-4-hydroxy-L-threonine:2-oxoglutarate aminotransferase, EC 2.6.1.52
   L-glutamate(1-) + 2-Oxo-3-hydroxy-4-phosphobutanoate ⇌ 2-Oxoglutarate + O-Phospho-4-hydroxy-L-threonine  (cytosol)
   Genes: 1035839.4.peg.391

4. 4-Hydroxy-L-threonine synthase, EC 4.2.3, 4.2.3.1
   H2O + O-Phospho-4-hydroxy-L-threonine → 4-Hydroxy-L-threonine + phosphate  (cytosol)
   Genes: g.23371.CDS.341

5. Pyridoxine 5-phosphate synthase
   1-deoxy-D-xylulose 5-phosphate + NAD+ + O-Phospho-4-hydroxy-L-threonine → CO2 + 2 H2O + H+ + NADH + Pyridoxine 5-phosphate + phosphate  (cytosol)

6. Pyridoxine 5-Phosphate Oxidase
   O2 + Pyridoxine 5-phosphate → Hydrogen peroxide + Pyridoxal 5-phosphate  (cytosol)
   Genes: g.23371.CDS.622

7. pyridoxine 5-phosphate oxidase (anaerboic
   NAD+ + Pyridoxine 5-phosphate → H+ + NADH + Pyridoxal 5-phosphate  (cytosol)
   Genes: 1035839.4.peg.677

8. Pyridoxamine Kinase, EC 2.7.1.35
   ATP + Pyridoxamine → ADP + H+ + Pyridoxamine 5-phosphate  (cytosol)
   Genes: g.23371.CDS.1597

9. Pyridoxamine 5-Phosphate Oxidase
   H2O + O2 + Pyridoxamine 5-phosphate → Hydrogen peroxide + Ammonium + Pyridoxal 5-phosphate  (cytosol)
   Genes: 1035839.4.peg.677

10. Pyridoxal Kinase, EC 2.7.1.35
   ATP + Pyridoxal → ADP + H+ + Pyridoxal 5-phosphate  (cytosol)
   Genes: g.23371.CDS.1597

11. Pyridoxine Kinase, EC 2.7.1.35
   ATP + Pyridoxine → ADP + H+ + Pyridoxine 5-phosphate  (cytosol)
   Genes: g.23371.CDS.1597

Subsystem: Vitamin B6 metabolism